Transport in Homo sapiens (part 16 of 100)
Subsystem of ecModel (SysBioChalmers/EnzymeConstrained_humanModels), a genome-scale metabolic model of Homo sapiens. It holds 21240 reactions and 2308 genes.
The model file names no subsystems; reactions are grouped by the subsystem or pathway that their identifiers have in BiGG, VMH, KEGG or MetaCyc, so a group may be only a fragment of its pathway.

- 0.000231481 prot_O14975 [extracellular] + pmet_HMR_2984 [endoplasmic reticulum] => ATP [endoplasmic reticulum] + CoA [endoplasmic reticulum] + EPA [endoplasmic reticulum]. (No5), encoded by SLC27A2.
- 0.000231481 prot_P33121 [extracellular] + pmet_HMR_2984 [endoplasmic reticulum] => ATP [endoplasmic reticulum] + CoA [endoplasmic reticulum] + EPA [endoplasmic reticulum]. (No6), encoded by ACSL1.
- 0.000231481 prot_Q9UKU0 [extracellular] + pmet_HMR_2984 [endoplasmic reticulum] => ATP [endoplasmic reticulum] + CoA [endoplasmic reticulum] + EPA [endoplasmic reticulum]. (No7), encoded by ACSL6.
- 0.000231481 prot_Q9ULC5 [extracellular] + pmet_HMR_2984 [endoplasmic reticulum] => ATP [endoplasmic reticulum] + CoA [endoplasmic reticulum] + EPA [endoplasmic reticulum]. (No8), encoded by ACSL5.
- 0.000231481 prot_O60488 [extracellular] + pmet_HMR_2985 [endoplasmic reticulum] => ATP [endoplasmic reticulum] + CoA [endoplasmic reticulum] + DPA [endoplasmic reticulum]. (No1), encoded by ACSL4.
- 0.000231481 prot_Q96GR2 [extracellular] + pmet_HMR_2985 [endoplasmic reticulum] => ATP [endoplasmic reticulum] + CoA [endoplasmic reticulum] + DPA [endoplasmic reticulum]. (No2), encoded by ACSBG1.
- 0.000231481 prot_O95573 [extracellular] + pmet_HMR_2985 [endoplasmic reticulum] => ATP [endoplasmic reticulum] + CoA [endoplasmic reticulum] + DPA [endoplasmic reticulum]. (No3), encoded by ACSL3.
- 0.000231481 prot_Q5FVE4 [extracellular] + pmet_HMR_2985 [endoplasmic reticulum] => ATP [endoplasmic reticulum] + CoA [endoplasmic reticulum] + DPA [endoplasmic reticulum]. (No4), encoded by ACSBG2.
- 0.000231481 prot_O14975 [extracellular] + pmet_HMR_2985 [endoplasmic reticulum] => ATP [endoplasmic reticulum] + CoA [endoplasmic reticulum] + DPA [endoplasmic reticulum]. (No5), encoded by SLC27A2.
- 0.000231481 prot_P33121 [extracellular] + pmet_HMR_2985 [endoplasmic reticulum] => ATP [endoplasmic reticulum] + CoA [endoplasmic reticulum] + DPA [endoplasmic reticulum]. (No6), encoded by ACSL1.
- 0.000231481 prot_Q9UKU0 [extracellular] + pmet_HMR_2985 [endoplasmic reticulum] => ATP [endoplasmic reticulum] + CoA [endoplasmic reticulum] + DPA [endoplasmic reticulum]. (No7), encoded by ACSL6.
- 0.000231481 prot_Q9ULC5 [extracellular] + pmet_HMR_2985 [endoplasmic reticulum] => ATP [endoplasmic reticulum] + CoA [endoplasmic reticulum] + DPA [endoplasmic reticulum]. (No8), encoded by ACSL5.
- 0.00957854 prot_O60488 [extracellular] + pmet_HMR_2986 [endoplasmic reticulum] => (9Z,12Z,15Z,18Z,21Z)-tetracosapentaenoyl-CoA [endoplasmic reticulum] + AMP [endoplasmic reticulum] + PPi [endoplasmic reticulum]. (No1), encoded by ACSL4.
- 0.00957854 prot_Q96GR2 [extracellular] + pmet_HMR_2986 [endoplasmic reticulum] => (9Z,12Z,15Z,18Z,21Z)-tetracosapentaenoyl-CoA [endoplasmic reticulum] + AMP [endoplasmic reticulum] + PPi [endoplasmic reticulum]. (No2), encoded by ACSBG1.
- 0.00957854 prot_O95573 [extracellular] + pmet_HMR_2986 [endoplasmic reticulum] => (9Z,12Z,15Z,18Z,21Z)-tetracosapentaenoyl-CoA [endoplasmic reticulum] + AMP [endoplasmic reticulum] + PPi [endoplasmic reticulum]. (No3), encoded by ACSL3.
- 0.00957854 prot_Q5FVE4 [extracellular] + pmet_HMR_2986 [endoplasmic reticulum] => (9Z,12Z,15Z,18Z,21Z)-tetracosapentaenoyl-CoA [endoplasmic reticulum] + AMP [endoplasmic reticulum] + PPi [endoplasmic reticulum]. (No4), encoded by ACSBG2.
- 0.00957854 prot_O14975 [extracellular] + pmet_HMR_2986 [endoplasmic reticulum] => (9Z,12Z,15Z,18Z,21Z)-tetracosapentaenoyl-CoA [endoplasmic reticulum] + AMP [endoplasmic reticulum] + PPi [endoplasmic reticulum]. (No5), encoded by SLC27A2.
- 0.00957854 prot_P33121 [extracellular] + pmet_HMR_2986 [endoplasmic reticulum] => (9Z,12Z,15Z,18Z,21Z)-tetracosapentaenoyl-CoA [endoplasmic reticulum] + AMP [endoplasmic reticulum] + PPi [endoplasmic reticulum]. (No6), encoded by ACSL1.
- 0.00957854 prot_Q9UKU0 [extracellular] + pmet_HMR_2986 [endoplasmic reticulum] => (9Z,12Z,15Z,18Z,21Z)-tetracosapentaenoyl-CoA [endoplasmic reticulum] + AMP [endoplasmic reticulum] + PPi [endoplasmic reticulum]. (No7), encoded by ACSL6.
- 0.00957854 prot_Q9ULC5 [extracellular] + pmet_HMR_2986 [endoplasmic reticulum] => (9Z,12Z,15Z,18Z,21Z)-tetracosapentaenoyl-CoA [endoplasmic reticulum] + AMP [endoplasmic reticulum] + PPi [endoplasmic reticulum]. (No8), encoded by ACSL5.
- 0.00957854 prot_O60488 [extracellular] + pmet_HMR_2987 [endoplasmic reticulum] => (6Z,9Z,12Z,15Z,18Z,21Z)-tetracosahexaenoyl-CoA [endoplasmic reticulum] + AMP [endoplasmic reticulum] + PPi [endoplasmic reticulum]. (No1), encoded by ACSL4.
- 0.00957854 prot_Q96GR2 [extracellular] + pmet_HMR_2987 [endoplasmic reticulum] => (6Z,9Z,12Z,15Z,18Z,21Z)-tetracosahexaenoyl-CoA [endoplasmic reticulum] + AMP [endoplasmic reticulum] + PPi [endoplasmic reticulum]. (No2), encoded by ACSBG1.
- 0.00957854 prot_O95573 [extracellular] + pmet_HMR_2987 [endoplasmic reticulum] => (6Z,9Z,12Z,15Z,18Z,21Z)-tetracosahexaenoyl-CoA [endoplasmic reticulum] + AMP [endoplasmic reticulum] + PPi [endoplasmic reticulum]. (No3), encoded by ACSL3.
- 0.00957854 prot_Q5FVE4 [extracellular] + pmet_HMR_2987 [endoplasmic reticulum] => (6Z,9Z,12Z,15Z,18Z,21Z)-tetracosahexaenoyl-CoA [endoplasmic reticulum] + AMP [endoplasmic reticulum] + PPi [endoplasmic reticulum]. (No4), encoded by ACSBG2.
- 0.00957854 prot_O14975 [extracellular] + pmet_HMR_2987 [endoplasmic reticulum] => (6Z,9Z,12Z,15Z,18Z,21Z)-tetracosahexaenoyl-CoA [endoplasmic reticulum] + AMP [endoplasmic reticulum] + PPi [endoplasmic reticulum]. (No5), encoded by SLC27A2.
- 0.00957854 prot_P33121 [extracellular] + pmet_HMR_2987 [endoplasmic reticulum] => (6Z,9Z,12Z,15Z,18Z,21Z)-tetracosahexaenoyl-CoA [endoplasmic reticulum] + AMP [endoplasmic reticulum] + PPi [endoplasmic reticulum]. (No6), encoded by ACSL1.
- 0.00957854 prot_Q9UKU0 [extracellular] + pmet_HMR_2987 [endoplasmic reticulum] => (6Z,9Z,12Z,15Z,18Z,21Z)-tetracosahexaenoyl-CoA [endoplasmic reticulum] + AMP [endoplasmic reticulum] + PPi [endoplasmic reticulum]. (No7), encoded by ACSL6.
- 0.00957854 prot_Q9ULC5 [extracellular] + pmet_HMR_2987 [endoplasmic reticulum] => (6Z,9Z,12Z,15Z,18Z,21Z)-tetracosahexaenoyl-CoA [endoplasmic reticulum] + AMP [endoplasmic reticulum] + PPi [endoplasmic reticulum]. (No8), encoded by ACSL5.
- 0.000231481 prot_O60488 [extracellular] + pmet_HMR_2988 [endoplasmic reticulum] => ATP [endoplasmic reticulum] + CoA [endoplasmic reticulum] + DHA [endoplasmic reticulum]. (No1), encoded by ACSL4.
- 0.000231481 prot_Q96GR2 [extracellular] + pmet_HMR_2988 [endoplasmic reticulum] => ATP [endoplasmic reticulum] + CoA [endoplasmic reticulum] + DHA [endoplasmic reticulum]. (No2), encoded by ACSBG1.
- 0.000231481 prot_O95573 [extracellular] + pmet_HMR_2988 [endoplasmic reticulum] => ATP [endoplasmic reticulum] + CoA [endoplasmic reticulum] + DHA [endoplasmic reticulum]. (No3), encoded by ACSL3.
- 0.000231481 prot_Q5FVE4 [extracellular] + pmet_HMR_2988 [endoplasmic reticulum] => ATP [endoplasmic reticulum] + CoA [endoplasmic reticulum] + DHA [endoplasmic reticulum]. (No4), encoded by ACSBG2.
- 0.000231481 prot_O14975 [extracellular] + pmet_HMR_2988 [endoplasmic reticulum] => ATP [endoplasmic reticulum] + CoA [endoplasmic reticulum] + DHA [endoplasmic reticulum]. (No5), encoded by SLC27A2.
- 0.000231481 prot_P33121 [extracellular] + pmet_HMR_2988 [endoplasmic reticulum] => ATP [endoplasmic reticulum] + CoA [endoplasmic reticulum] + DHA [endoplasmic reticulum]. (No6), encoded by ACSL1.
- 0.000231481 prot_Q9UKU0 [extracellular] + pmet_HMR_2988 [endoplasmic reticulum] => ATP [endoplasmic reticulum] + CoA [endoplasmic reticulum] + DHA [endoplasmic reticulum]. (No7), encoded by ACSL6.
- 0.000231481 prot_Q9ULC5 [extracellular] + pmet_HMR_2988 [endoplasmic reticulum] => ATP [endoplasmic reticulum] + CoA [endoplasmic reticulum] + DHA [endoplasmic reticulum]. (No8), encoded by ACSL5.
- 0.00957854 prot_O60488 [extracellular] + pmet_HMR_2989 [endoplasmic reticulum] => (11Z,14Z,17Z)-eicosatrienoyl-CoA [endoplasmic reticulum] + AMP [endoplasmic reticulum] + PPi [endoplasmic reticulum]. (No1), encoded by ACSL4.
- 0.00957854 prot_Q96GR2 [extracellular] + pmet_HMR_2989 [endoplasmic reticulum] => (11Z,14Z,17Z)-eicosatrienoyl-CoA [endoplasmic reticulum] + AMP [endoplasmic reticulum] + PPi [endoplasmic reticulum]. (No2), encoded by ACSBG1.
- 0.00957854 prot_O95573 [extracellular] + pmet_HMR_2989 [endoplasmic reticulum] => (11Z,14Z,17Z)-eicosatrienoyl-CoA [endoplasmic reticulum] + AMP [endoplasmic reticulum] + PPi [endoplasmic reticulum]. (No3), encoded by ACSL3.
- 0.00957854 prot_Q5FVE4 [extracellular] + pmet_HMR_2989 [endoplasmic reticulum] => (11Z,14Z,17Z)-eicosatrienoyl-CoA [endoplasmic reticulum] + AMP [endoplasmic reticulum] + PPi [endoplasmic reticulum]. (No4), encoded by ACSBG2.
- 0.00957854 prot_O14975 [extracellular] + pmet_HMR_2989 [endoplasmic reticulum] => (11Z,14Z,17Z)-eicosatrienoyl-CoA [endoplasmic reticulum] + AMP [endoplasmic reticulum] + PPi [endoplasmic reticulum]. (No5), encoded by SLC27A2.
- 0.00957854 prot_P33121 [extracellular] + pmet_HMR_2989 [endoplasmic reticulum] => (11Z,14Z,17Z)-eicosatrienoyl-CoA [endoplasmic reticulum] + AMP [endoplasmic reticulum] + PPi [endoplasmic reticulum]. (No6), encoded by ACSL1.
- 0.00957854 prot_Q9UKU0 [extracellular] + pmet_HMR_2989 [endoplasmic reticulum] => (11Z,14Z,17Z)-eicosatrienoyl-CoA [endoplasmic reticulum] + AMP [endoplasmic reticulum] + PPi [endoplasmic reticulum]. (No7), encoded by ACSL6.
- 0.00957854 prot_Q9ULC5 [extracellular] + pmet_HMR_2989 [endoplasmic reticulum] => (11Z,14Z,17Z)-eicosatrienoyl-CoA [endoplasmic reticulum] + AMP [endoplasmic reticulum] + PPi [endoplasmic reticulum]. (No8), encoded by ACSL5.
- 0.00957854 prot_O60488 [extracellular] + pmet_HMR_2990 [endoplasmic reticulum] => 13,16,19-docosatrienoyl-CoA [endoplasmic reticulum] + AMP [endoplasmic reticulum] + PPi [endoplasmic reticulum]. (No1), encoded by ACSL4.
- 0.00957854 prot_Q96GR2 [extracellular] + pmet_HMR_2990 [endoplasmic reticulum] => 13,16,19-docosatrienoyl-CoA [endoplasmic reticulum] + AMP [endoplasmic reticulum] + PPi [endoplasmic reticulum]. (No2), encoded by ACSBG1.
- 0.00957854 prot_O95573 [extracellular] + pmet_HMR_2990 [endoplasmic reticulum] => 13,16,19-docosatrienoyl-CoA [endoplasmic reticulum] + AMP [endoplasmic reticulum] + PPi [endoplasmic reticulum]. (No3), encoded by ACSL3.
- 0.00957854 prot_Q5FVE4 [extracellular] + pmet_HMR_2990 [endoplasmic reticulum] => 13,16,19-docosatrienoyl-CoA [endoplasmic reticulum] + AMP [endoplasmic reticulum] + PPi [endoplasmic reticulum]. (No4), encoded by ACSBG2.
- 0.00957854 prot_O14975 [extracellular] + pmet_HMR_2990 [endoplasmic reticulum] => 13,16,19-docosatrienoyl-CoA [endoplasmic reticulum] + AMP [endoplasmic reticulum] + PPi [endoplasmic reticulum]. (No5), encoded by SLC27A2.
- 0.00957854 prot_P33121 [extracellular] + pmet_HMR_2990 [endoplasmic reticulum] => 13,16,19-docosatrienoyl-CoA [endoplasmic reticulum] + AMP [endoplasmic reticulum] + PPi [endoplasmic reticulum]. (No6), encoded by ACSL1.
- 0.00957854 prot_Q9UKU0 [extracellular] + pmet_HMR_2990 [endoplasmic reticulum] => 13,16,19-docosatrienoyl-CoA [endoplasmic reticulum] + AMP [endoplasmic reticulum] + PPi [endoplasmic reticulum]. (No7), encoded by ACSL6.
- 0.00957854 prot_Q9ULC5 [extracellular] + pmet_HMR_2990 [endoplasmic reticulum] => 13,16,19-docosatrienoyl-CoA [endoplasmic reticulum] + AMP [endoplasmic reticulum] + PPi [endoplasmic reticulum]. (No8), encoded by ACSL5.
- 0.000231481 prot_O60488 [extracellular] + pmet_HMR_2991 [endoplasmic reticulum] => ATP [endoplasmic reticulum] + CoA [endoplasmic reticulum] + linoleate [endoplasmic reticulum]. (No1), encoded by ACSL4.
- 0.000231481 prot_Q96GR2 [extracellular] + pmet_HMR_2991 [endoplasmic reticulum] => ATP [endoplasmic reticulum] + CoA [endoplasmic reticulum] + linoleate [endoplasmic reticulum]. (No2), encoded by ACSBG1.
- 0.000231481 prot_O95573 [extracellular] + pmet_HMR_2991 [endoplasmic reticulum] => ATP [endoplasmic reticulum] + CoA [endoplasmic reticulum] + linoleate [endoplasmic reticulum]. (No3), encoded by ACSL3.
- 0.000231481 prot_Q5FVE4 [extracellular] + pmet_HMR_2991 [endoplasmic reticulum] => ATP [endoplasmic reticulum] + CoA [endoplasmic reticulum] + linoleate [endoplasmic reticulum]. (No4), encoded by ACSBG2.
- 0.000231481 prot_O14975 [extracellular] + pmet_HMR_2991 [endoplasmic reticulum] => ATP [endoplasmic reticulum] + CoA [endoplasmic reticulum] + linoleate [endoplasmic reticulum]. (No5), encoded by SLC27A2.
- 0.000231481 prot_P33121 [extracellular] + pmet_HMR_2991 [endoplasmic reticulum] => ATP [endoplasmic reticulum] + CoA [endoplasmic reticulum] + linoleate [endoplasmic reticulum]. (No6), encoded by ACSL1.
- 0.000231481 prot_Q9UKU0 [extracellular] + pmet_HMR_2991 [endoplasmic reticulum] => ATP [endoplasmic reticulum] + CoA [endoplasmic reticulum] + linoleate [endoplasmic reticulum]. (No7), encoded by ACSL6.
- 0.000231481 prot_Q9ULC5 [extracellular] + pmet_HMR_2991 [endoplasmic reticulum] => ATP [endoplasmic reticulum] + CoA [endoplasmic reticulum] + linoleate [endoplasmic reticulum]. (No8), encoded by ACSL5.
- 0.000231481 prot_O60488 [extracellular] + pmet_HMR_2992 [endoplasmic reticulum] => ATP [endoplasmic reticulum] + CoA [endoplasmic reticulum] + gamma-linolenate [endoplasmic reticulum]. (No1), encoded by ACSL4.
- 0.000231481 prot_Q96GR2 [extracellular] + pmet_HMR_2992 [endoplasmic reticulum] => ATP [endoplasmic reticulum] + CoA [endoplasmic reticulum] + gamma-linolenate [endoplasmic reticulum]. (No2), encoded by ACSBG1.
- 0.000231481 prot_O95573 [extracellular] + pmet_HMR_2992 [endoplasmic reticulum] => ATP [endoplasmic reticulum] + CoA [endoplasmic reticulum] + gamma-linolenate [endoplasmic reticulum]. (No3), encoded by ACSL3.
- 0.000231481 prot_Q5FVE4 [extracellular] + pmet_HMR_2992 [endoplasmic reticulum] => ATP [endoplasmic reticulum] + CoA [endoplasmic reticulum] + gamma-linolenate [endoplasmic reticulum]. (No4), encoded by ACSBG2.
- 0.000231481 prot_O14975 [extracellular] + pmet_HMR_2992 [endoplasmic reticulum] => ATP [endoplasmic reticulum] + CoA [endoplasmic reticulum] + gamma-linolenate [endoplasmic reticulum]. (No5), encoded by SLC27A2.
- 0.000231481 prot_P33121 [extracellular] + pmet_HMR_2992 [endoplasmic reticulum] => ATP [endoplasmic reticulum] + CoA [endoplasmic reticulum] + gamma-linolenate [endoplasmic reticulum]. (No6), encoded by ACSL1.
- 0.000231481 prot_Q9UKU0 [extracellular] + pmet_HMR_2992 [endoplasmic reticulum] => ATP [endoplasmic reticulum] + CoA [endoplasmic reticulum] + gamma-linolenate [endoplasmic reticulum]. (No7), encoded by ACSL6.
- 0.000231481 prot_Q9ULC5 [extracellular] + pmet_HMR_2992 [endoplasmic reticulum] => ATP [endoplasmic reticulum] + CoA [endoplasmic reticulum] + gamma-linolenate [endoplasmic reticulum]. (No8), encoded by ACSL5.
- 0.000231481 prot_O60488 [extracellular] + pmet_HMR_2994 [endoplasmic reticulum] => ATP [endoplasmic reticulum] + CoA [endoplasmic reticulum] + dihomo-gamma-linolenate [endoplasmic reticulum]. (No1), encoded by ACSL4.
- 0.000231481 prot_Q96GR2 [extracellular] + pmet_HMR_2994 [endoplasmic reticulum] => ATP [endoplasmic reticulum] + CoA [endoplasmic reticulum] + dihomo-gamma-linolenate [endoplasmic reticulum]. (No2), encoded by ACSBG1.
- 0.000231481 prot_O95573 [extracellular] + pmet_HMR_2994 [endoplasmic reticulum] => ATP [endoplasmic reticulum] + CoA [endoplasmic reticulum] + dihomo-gamma-linolenate [endoplasmic reticulum]. (No3), encoded by ACSL3.
- 0.000231481 prot_Q5FVE4 [extracellular] + pmet_HMR_2994 [endoplasmic reticulum] => ATP [endoplasmic reticulum] + CoA [endoplasmic reticulum] + dihomo-gamma-linolenate [endoplasmic reticulum]. (No4), encoded by ACSBG2.
- 0.000231481 prot_O14975 [extracellular] + pmet_HMR_2994 [endoplasmic reticulum] => ATP [endoplasmic reticulum] + CoA [endoplasmic reticulum] + dihomo-gamma-linolenate [endoplasmic reticulum]. (No5), encoded by SLC27A2.
- 0.000231481 prot_P33121 [extracellular] + pmet_HMR_2994 [endoplasmic reticulum] => ATP [endoplasmic reticulum] + CoA [endoplasmic reticulum] + dihomo-gamma-linolenate [endoplasmic reticulum]. (No6), encoded by ACSL1.
- 0.000231481 prot_Q9UKU0 [extracellular] + pmet_HMR_2994 [endoplasmic reticulum] => ATP [endoplasmic reticulum] + CoA [endoplasmic reticulum] + dihomo-gamma-linolenate [endoplasmic reticulum]. (No7), encoded by ACSL6.
- 0.000231481 prot_Q9ULC5 [extracellular] + pmet_HMR_2994 [endoplasmic reticulum] => ATP [endoplasmic reticulum] + CoA [endoplasmic reticulum] + dihomo-gamma-linolenate [endoplasmic reticulum]. (No8), encoded by ACSL5.
- 0.000231481 prot_O60488 [extracellular] + pmet_HMR_2996 [endoplasmic reticulum] => arachidonate [endoplasmic reticulum] + ATP [endoplasmic reticulum] + CoA [endoplasmic reticulum]. (No1), encoded by ACSL4.
- 0.000231481 prot_Q96GR2 [extracellular] + pmet_HMR_2996 [endoplasmic reticulum] => arachidonate [endoplasmic reticulum] + ATP [endoplasmic reticulum] + CoA [endoplasmic reticulum]. (No2), encoded by ACSBG1.
- 0.000231481 prot_O95573 [extracellular] + pmet_HMR_2996 [endoplasmic reticulum] => arachidonate [endoplasmic reticulum] + ATP [endoplasmic reticulum] + CoA [endoplasmic reticulum]. (No3), encoded by ACSL3.
- 0.000231481 prot_Q5FVE4 [extracellular] + pmet_HMR_2996 [endoplasmic reticulum] => arachidonate [endoplasmic reticulum] + ATP [endoplasmic reticulum] + CoA [endoplasmic reticulum]. (No4), encoded by ACSBG2.
- 0.000231481 prot_O14975 [extracellular] + pmet_HMR_2996 [endoplasmic reticulum] => arachidonate [endoplasmic reticulum] + ATP [endoplasmic reticulum] + CoA [endoplasmic reticulum]. (No5), encoded by SLC27A2.
- 0.000231481 prot_P33121 [extracellular] + pmet_HMR_2996 [endoplasmic reticulum] => arachidonate [endoplasmic reticulum] + ATP [endoplasmic reticulum] + CoA [endoplasmic reticulum]. (No6), encoded by ACSL1.
- 0.000231481 prot_Q9UKU0 [extracellular] + pmet_HMR_2996 [endoplasmic reticulum] => arachidonate [endoplasmic reticulum] + ATP [endoplasmic reticulum] + CoA [endoplasmic reticulum]. (No7), encoded by ACSL6.
- 0.000231481 prot_Q9ULC5 [extracellular] + pmet_HMR_2996 [endoplasmic reticulum] => arachidonate [endoplasmic reticulum] + ATP [endoplasmic reticulum] + CoA [endoplasmic reticulum]. (No8), encoded by ACSL5.
- 0.000231481 prot_O60488 [extracellular] + pmet_HMR_2998 [endoplasmic reticulum] => adrenic acid [endoplasmic reticulum] + ATP [endoplasmic reticulum] + CoA [endoplasmic reticulum]. (No1), encoded by ACSL4.
- 0.000231481 prot_Q96GR2 [extracellular] + pmet_HMR_2998 [endoplasmic reticulum] => adrenic acid [endoplasmic reticulum] + ATP [endoplasmic reticulum] + CoA [endoplasmic reticulum]. (No2), encoded by ACSBG1.
- 0.000231481 prot_O95573 [extracellular] + pmet_HMR_2998 [endoplasmic reticulum] => adrenic acid [endoplasmic reticulum] + ATP [endoplasmic reticulum] + CoA [endoplasmic reticulum]. (No3), encoded by ACSL3.
- 0.000231481 prot_Q5FVE4 [extracellular] + pmet_HMR_2998 [endoplasmic reticulum] => adrenic acid [endoplasmic reticulum] + ATP [endoplasmic reticulum] + CoA [endoplasmic reticulum]. (No4), encoded by ACSBG2.
- 0.000231481 prot_O14975 [extracellular] + pmet_HMR_2998 [endoplasmic reticulum] => adrenic acid [endoplasmic reticulum] + ATP [endoplasmic reticulum] + CoA [endoplasmic reticulum]. (No5), encoded by SLC27A2.
- 0.000231481 prot_P33121 [extracellular] + pmet_HMR_2998 [endoplasmic reticulum] => adrenic acid [endoplasmic reticulum] + ATP [endoplasmic reticulum] + CoA [endoplasmic reticulum]. (No6), encoded by ACSL1.
- 0.000231481 prot_Q9UKU0 [extracellular] + pmet_HMR_2998 [endoplasmic reticulum] => adrenic acid [endoplasmic reticulum] + ATP [endoplasmic reticulum] + CoA [endoplasmic reticulum]. (No7), encoded by ACSL6.
- 0.000231481 prot_Q9ULC5 [extracellular] + pmet_HMR_2998 [endoplasmic reticulum] => adrenic acid [endoplasmic reticulum] + ATP [endoplasmic reticulum] + CoA [endoplasmic reticulum]. (No8), encoded by ACSL5.
- 0.00957854 prot_O60488 [extracellular] + pmet_HMR_2999 [endoplasmic reticulum] => (9Z,12Z,15Z,18Z)-tetracosatetraenoyl-CoA [endoplasmic reticulum] + AMP [endoplasmic reticulum] + PPi [endoplasmic reticulum]. (No1), encoded by ACSL4.
- 0.00957854 prot_Q96GR2 [extracellular] + pmet_HMR_2999 [endoplasmic reticulum] => (9Z,12Z,15Z,18Z)-tetracosatetraenoyl-CoA [endoplasmic reticulum] + AMP [endoplasmic reticulum] + PPi [endoplasmic reticulum]. (No2), encoded by ACSBG1.
- 0.00957854 prot_O95573 [extracellular] + pmet_HMR_2999 [endoplasmic reticulum] => (9Z,12Z,15Z,18Z)-tetracosatetraenoyl-CoA [endoplasmic reticulum] + AMP [endoplasmic reticulum] + PPi [endoplasmic reticulum]. (No3), encoded by ACSL3.
- 0.00957854 prot_Q5FVE4 [extracellular] + pmet_HMR_2999 [endoplasmic reticulum] => (9Z,12Z,15Z,18Z)-tetracosatetraenoyl-CoA [endoplasmic reticulum] + AMP [endoplasmic reticulum] + PPi [endoplasmic reticulum]. (No4), encoded by ACSBG2.
- 0.00957854 prot_O14975 [extracellular] + pmet_HMR_2999 [endoplasmic reticulum] => (9Z,12Z,15Z,18Z)-tetracosatetraenoyl-CoA [endoplasmic reticulum] + AMP [endoplasmic reticulum] + PPi [endoplasmic reticulum]. (No5), encoded by SLC27A2.
- 0.00957854 prot_P33121 [extracellular] + pmet_HMR_2999 [endoplasmic reticulum] => (9Z,12Z,15Z,18Z)-tetracosatetraenoyl-CoA [endoplasmic reticulum] + AMP [endoplasmic reticulum] + PPi [endoplasmic reticulum]. (No6), encoded by ACSL1.
- 0.00957854 prot_Q9UKU0 [extracellular] + pmet_HMR_2999 [endoplasmic reticulum] => (9Z,12Z,15Z,18Z)-tetracosatetraenoyl-CoA [endoplasmic reticulum] + AMP [endoplasmic reticulum] + PPi [endoplasmic reticulum]. (No7), encoded by ACSL6.
- 0.00957854 prot_Q9ULC5 [extracellular] + pmet_HMR_2999 [endoplasmic reticulum] => (9Z,12Z,15Z,18Z)-tetracosatetraenoyl-CoA [endoplasmic reticulum] + AMP [endoplasmic reticulum] + PPi [endoplasmic reticulum]. (No8), encoded by ACSL5.
- 0.00957854 prot_O60488 [extracellular] + pmet_HMR_3000 [endoplasmic reticulum] => (6Z,9Z,12Z,15Z,18Z)-tetracosapentaenoyl-CoA [endoplasmic reticulum] + AMP [endoplasmic reticulum] + PPi [endoplasmic reticulum]. (No1), encoded by ACSL4.
- 0.00957854 prot_Q96GR2 [extracellular] + pmet_HMR_3000 [endoplasmic reticulum] => (6Z,9Z,12Z,15Z,18Z)-tetracosapentaenoyl-CoA [endoplasmic reticulum] + AMP [endoplasmic reticulum] + PPi [endoplasmic reticulum]. (No2), encoded by ACSBG1.
- 0.00957854 prot_O95573 [extracellular] + pmet_HMR_3000 [endoplasmic reticulum] => (6Z,9Z,12Z,15Z,18Z)-tetracosapentaenoyl-CoA [endoplasmic reticulum] + AMP [endoplasmic reticulum] + PPi [endoplasmic reticulum]. (No3), encoded by ACSL3.
- 0.00957854 prot_Q5FVE4 [extracellular] + pmet_HMR_3000 [endoplasmic reticulum] => (6Z,9Z,12Z,15Z,18Z)-tetracosapentaenoyl-CoA [endoplasmic reticulum] + AMP [endoplasmic reticulum] + PPi [endoplasmic reticulum]. (No4), encoded by ACSBG2.
- 0.00957854 prot_O14975 [extracellular] + pmet_HMR_3000 [endoplasmic reticulum] => (6Z,9Z,12Z,15Z,18Z)-tetracosapentaenoyl-CoA [endoplasmic reticulum] + AMP [endoplasmic reticulum] + PPi [endoplasmic reticulum]. (No5), encoded by SLC27A2.
- 0.00957854 prot_P33121 [extracellular] + pmet_HMR_3000 [endoplasmic reticulum] => (6Z,9Z,12Z,15Z,18Z)-tetracosapentaenoyl-CoA [endoplasmic reticulum] + AMP [endoplasmic reticulum] + PPi [endoplasmic reticulum]. (No6), encoded by ACSL1.
- 0.00957854 prot_Q9UKU0 [extracellular] + pmet_HMR_3000 [endoplasmic reticulum] => (6Z,9Z,12Z,15Z,18Z)-tetracosapentaenoyl-CoA [endoplasmic reticulum] + AMP [endoplasmic reticulum] + PPi [endoplasmic reticulum]. (No7), encoded by ACSL6.
- 0.00957854 prot_Q9ULC5 [extracellular] + pmet_HMR_3000 [endoplasmic reticulum] => (6Z,9Z,12Z,15Z,18Z)-tetracosapentaenoyl-CoA [endoplasmic reticulum] + AMP [endoplasmic reticulum] + PPi [endoplasmic reticulum]. (No8), encoded by ACSL5.
- 0.00957854 prot_O60488 [extracellular] + pmet_HMR_3001 [endoplasmic reticulum] => (4Z,7Z,10Z,13Z,16Z)-docosapentaenoyl-CoA [endoplasmic reticulum] + AMP [endoplasmic reticulum] + PPi [endoplasmic reticulum]. (No1), encoded by ACSL4.
- 0.00957854 prot_Q96GR2 [extracellular] + pmet_HMR_3001 [endoplasmic reticulum] => (4Z,7Z,10Z,13Z,16Z)-docosapentaenoyl-CoA [endoplasmic reticulum] + AMP [endoplasmic reticulum] + PPi [endoplasmic reticulum]. (No2), encoded by ACSBG1.
- 0.00957854 prot_O95573 [extracellular] + pmet_HMR_3001 [endoplasmic reticulum] => (4Z,7Z,10Z,13Z,16Z)-docosapentaenoyl-CoA [endoplasmic reticulum] + AMP [endoplasmic reticulum] + PPi [endoplasmic reticulum]. (No3), encoded by ACSL3.
- 0.00957854 prot_Q5FVE4 [extracellular] + pmet_HMR_3001 [endoplasmic reticulum] => (4Z,7Z,10Z,13Z,16Z)-docosapentaenoyl-CoA [endoplasmic reticulum] + AMP [endoplasmic reticulum] + PPi [endoplasmic reticulum]. (No4), encoded by ACSBG2.
- 0.00957854 prot_O14975 [extracellular] + pmet_HMR_3001 [endoplasmic reticulum] => (4Z,7Z,10Z,13Z,16Z)-docosapentaenoyl-CoA [endoplasmic reticulum] + AMP [endoplasmic reticulum] + PPi [endoplasmic reticulum]. (No5), encoded by SLC27A2.
- 0.00957854 prot_P33121 [extracellular] + pmet_HMR_3001 [endoplasmic reticulum] => (4Z,7Z,10Z,13Z,16Z)-docosapentaenoyl-CoA [endoplasmic reticulum] + AMP [endoplasmic reticulum] + PPi [endoplasmic reticulum]. (No6), encoded by ACSL1.
- 0.00957854 prot_Q9UKU0 [extracellular] + pmet_HMR_3001 [endoplasmic reticulum] => (4Z,7Z,10Z,13Z,16Z)-docosapentaenoyl-CoA [endoplasmic reticulum] + AMP [endoplasmic reticulum] + PPi [endoplasmic reticulum]. (No7), encoded by ACSL6.
- 0.00957854 prot_Q9ULC5 [extracellular] + pmet_HMR_3001 [endoplasmic reticulum] => (4Z,7Z,10Z,13Z,16Z)-docosapentaenoyl-CoA [endoplasmic reticulum] + AMP [endoplasmic reticulum] + PPi [endoplasmic reticulum]. (No8), encoded by ACSL5.
- 0.00957854 prot_O60488 [extracellular] + pmet_HMR_3002 [endoplasmic reticulum] => (11Z,14Z)-eicosadienoyl-CoA [endoplasmic reticulum] + AMP [endoplasmic reticulum] + PPi [endoplasmic reticulum]. (No1), encoded by ACSL4.
- 0.00957854 prot_Q96GR2 [extracellular] + pmet_HMR_3002 [endoplasmic reticulum] => (11Z,14Z)-eicosadienoyl-CoA [endoplasmic reticulum] + AMP [endoplasmic reticulum] + PPi [endoplasmic reticulum]. (No2), encoded by ACSBG1.
- 0.00957854 prot_O95573 [extracellular] + pmet_HMR_3002 [endoplasmic reticulum] => (11Z,14Z)-eicosadienoyl-CoA [endoplasmic reticulum] + AMP [endoplasmic reticulum] + PPi [endoplasmic reticulum]. (No3), encoded by ACSL3.
- 0.00957854 prot_Q5FVE4 [extracellular] + pmet_HMR_3002 [endoplasmic reticulum] => (11Z,14Z)-eicosadienoyl-CoA [endoplasmic reticulum] + AMP [endoplasmic reticulum] + PPi [endoplasmic reticulum]. (No4), encoded by ACSBG2.
- 0.00957854 prot_O14975 [extracellular] + pmet_HMR_3002 [endoplasmic reticulum] => (11Z,14Z)-eicosadienoyl-CoA [endoplasmic reticulum] + AMP [endoplasmic reticulum] + PPi [endoplasmic reticulum]. (No5), encoded by SLC27A2.
- 0.00957854 prot_P33121 [extracellular] + pmet_HMR_3002 [endoplasmic reticulum] => (11Z,14Z)-eicosadienoyl-CoA [endoplasmic reticulum] + AMP [endoplasmic reticulum] + PPi [endoplasmic reticulum]. (No6), encoded by ACSL1.
- 0.00957854 prot_Q9UKU0 [extracellular] + pmet_HMR_3002 [endoplasmic reticulum] => (11Z,14Z)-eicosadienoyl-CoA [endoplasmic reticulum] + AMP [endoplasmic reticulum] + PPi [endoplasmic reticulum]. (No7), encoded by ACSL6.
- 0.00957854 prot_Q9ULC5 [extracellular] + pmet_HMR_3002 [endoplasmic reticulum] => (11Z,14Z)-eicosadienoyl-CoA [endoplasmic reticulum] + AMP [endoplasmic reticulum] + PPi [endoplasmic reticulum]. (No8), encoded by ACSL5.
- 0.00957854 prot_O60488 [extracellular] + pmet_HMR_3003 [endoplasmic reticulum] => (13Z,16Z)-docosadienoyl-CoA [endoplasmic reticulum] + AMP [endoplasmic reticulum] + PPi [endoplasmic reticulum]. (No1), encoded by ACSL4.
- 0.00957854 prot_Q96GR2 [extracellular] + pmet_HMR_3003 [endoplasmic reticulum] => (13Z,16Z)-docosadienoyl-CoA [endoplasmic reticulum] + AMP [endoplasmic reticulum] + PPi [endoplasmic reticulum]. (No2), encoded by ACSBG1.
- 0.00957854 prot_O95573 [extracellular] + pmet_HMR_3003 [endoplasmic reticulum] => (13Z,16Z)-docosadienoyl-CoA [endoplasmic reticulum] + AMP [endoplasmic reticulum] + PPi [endoplasmic reticulum]. (No3), encoded by ACSL3.
- 0.00957854 prot_Q5FVE4 [extracellular] + pmet_HMR_3003 [endoplasmic reticulum] => (13Z,16Z)-docosadienoyl-CoA [endoplasmic reticulum] + AMP [endoplasmic reticulum] + PPi [endoplasmic reticulum]. (No4), encoded by ACSBG2.
- 0.00957854 prot_O14975 [extracellular] + pmet_HMR_3003 [endoplasmic reticulum] => (13Z,16Z)-docosadienoyl-CoA [endoplasmic reticulum] + AMP [endoplasmic reticulum] + PPi [endoplasmic reticulum]. (No5), encoded by SLC27A2.
- 0.00957854 prot_P33121 [extracellular] + pmet_HMR_3003 [endoplasmic reticulum] => (13Z,16Z)-docosadienoyl-CoA [endoplasmic reticulum] + AMP [endoplasmic reticulum] + PPi [endoplasmic reticulum]. (No6), encoded by ACSL1.
- 0.00957854 prot_Q9UKU0 [extracellular] + pmet_HMR_3003 [endoplasmic reticulum] => (13Z,16Z)-docosadienoyl-CoA [endoplasmic reticulum] + AMP [endoplasmic reticulum] + PPi [endoplasmic reticulum]. (No7), encoded by ACSL6.
- 0.00957854 prot_Q9ULC5 [extracellular] + pmet_HMR_3003 [endoplasmic reticulum] => (13Z,16Z)-docosadienoyl-CoA [endoplasmic reticulum] + AMP [endoplasmic reticulum] + PPi [endoplasmic reticulum]. (No8), encoded by ACSL5.
- pmet_HMR_2152 [cytosol] + 5.04134e-07 prot_Q9NWU1 [extracellular] => [ACP] [cytosol] + acetoacetyl-[ACP] [cytosol] + CO2 [cytosol]. (No1), encoded by OXSM.
- pmet_HMR_2152 [cytosol] + 6.61376e-11 prot_P49327 [extracellular] => [ACP] [cytosol] + acetoacetyl-[ACP] [cytosol] + CO2 [cytosol]. (No2), encoded by FASN.
- 8.76271e-05 prot_Q9BY49 [extracellular] + pmet_HMR_2155 [cytosol] => butyryl-[ACP] [cytosol] + NADP+ [cytosol]. (No1), encoded by PECR.
- 0.00162443 prot_Q9BV79 [extracellular] + pmet_HMR_2155 [cytosol] => butyryl-[ACP] [cytosol] + NADP+ [cytosol]. (No2), encoded by MECR.
- 8.05854e-07 prot_P49327 [extracellular] + pmet_HMR_2155 [cytosol] => butyryl-[ACP] [cytosol] + NADP+ [cytosol]. (No3), encoded by FASN.
- 5.04134e-07 prot_Q9NWU1 [extracellular] + pmet_HMR_2156 [cytosol] => [ACP] [cytosol] + 3-oxohexanoyl-[ACP] [cytosol] + CO2 [cytosol]. (No1), encoded by OXSM.
- 6.61376e-11 prot_P49327 [extracellular] + pmet_HMR_2156 [cytosol] => [ACP] [cytosol] + 3-oxohexanoyl-[ACP] [cytosol] + CO2 [cytosol]. (No2), encoded by FASN.
- 5.04134e-07 prot_Q9NWU1 [extracellular] + pmet_HMR_2160 [cytosol] => [ACP] [cytosol] + 3-oxooctanoyl-[ACP] [cytosol] + CO2 [cytosol]. (No1), encoded by OXSM.
- 6.61376e-11 prot_P49327 [extracellular] + pmet_HMR_2160 [cytosol] => [ACP] [cytosol] + 3-oxooctanoyl-[ACP] [cytosol] + CO2 [cytosol]. (No2), encoded by FASN.
- 5.04134e-07 prot_Q9NWU1 [extracellular] + pmet_HMR_2164 [cytosol] => [ACP] [cytosol] + 3-oxodecanoyl-[ACP] [cytosol] + CO2 [cytosol]. (No1), encoded by OXSM.
- 6.61376e-11 prot_P49327 [extracellular] + pmet_HMR_2164 [cytosol] => [ACP] [cytosol] + 3-oxodecanoyl-[ACP] [cytosol] + CO2 [cytosol]. (No2), encoded by FASN.
- 5.04134e-07 prot_Q9NWU1 [extracellular] + pmet_HMR_2168 [cytosol] => [ACP] [cytosol] + 3-oxododecanoyl-[ACP] [cytosol] + CO2 [cytosol]. (No1), encoded by OXSM.
- 6.61376e-11 prot_P49327 [extracellular] + pmet_HMR_2168 [cytosol] => [ACP] [cytosol] + 3-oxododecanoyl-[ACP] [cytosol] + CO2 [cytosol]. (No2), encoded by FASN.
- 5.04134e-07 prot_Q9NWU1 [extracellular] + pmet_HMR_2173 [cytosol] => [ACP] [cytosol] + 3-oxotetradecanoyl-[ACP] [cytosol] + CO2 [cytosol]. (No1), encoded by OXSM.
- 6.61376e-11 prot_P49327 [extracellular] + pmet_HMR_2173 [cytosol] => [ACP] [cytosol] + 3-oxotetradecanoyl-[ACP] [cytosol] + CO2 [cytosol]. (No2), encoded by FASN.
- 5.04134e-07 prot_Q9NWU1 [extracellular] + pmet_HMR_2178 [cytosol] => [ACP] [cytosol] + 3-oxohexadecanoyl-[ACP] [cytosol] + CO2 [cytosol]. (No1), encoded by OXSM.
- 6.61376e-11 prot_P49327 [extracellular] + pmet_HMR_2178 [cytosol] => [ACP] [cytosol] + 3-oxohexadecanoyl-[ACP] [cytosol] + CO2 [cytosol]. (No2), encoded by FASN.
- 0.000102881 prot_Q9NYP7 [extracellular] + pmet_HMR_2305 [cytosol] => 3-oxo-11-cis-eicosenoyl-CoA [cytosol] + CO2 [cytosol] + CoA [cytosol]. (No1), encoded by ELOVL5.
- 0.000102881 prot_Q9BW60 [extracellular] + pmet_HMR_2305 [cytosol] => 3-oxo-11-cis-eicosenoyl-CoA [cytosol] + CO2 [cytosol] + CoA [cytosol]. (No2), encoded by ELOVL1.
- 0.000102881 prot_Q9GZR5 [extracellular] + pmet_HMR_2305 [cytosol] => 3-oxo-11-cis-eicosenoyl-CoA [cytosol] + CO2 [cytosol] + CoA [cytosol]. (No3), encoded by ELOVL4.
- 0.000102881 prot_Q9HB03 [extracellular] + pmet_HMR_2305 [cytosol] => 3-oxo-11-cis-eicosenoyl-CoA [cytosol] + CO2 [cytosol] + CoA [cytosol]. (No4), encoded by ELOVL3.
- 0.000102881 prot_A1L3X0 [extracellular] + pmet_HMR_2305 [cytosol] => 3-oxo-11-cis-eicosenoyl-CoA [cytosol] + CO2 [cytosol] + CoA [cytosol]. (No5), encoded by ELOVL7.
- 0.000102881 prot_Q9H5J4 [extracellular] + pmet_HMR_2305 [cytosol] => 3-oxo-11-cis-eicosenoyl-CoA [cytosol] + CO2 [cytosol] + CoA [cytosol]. (No6), encoded by ELOVL6.
- 0.000102881 prot_Q9NXB9 [extracellular] + pmet_HMR_2305 [cytosol] => 3-oxo-11-cis-eicosenoyl-CoA [cytosol] + CO2 [cytosol] + CoA [cytosol]. (No7), encoded by ELOVL2.
- pmet_HMR_2309 [cytosol] + 6.61376e-11 prot_Q9P035 [extracellular] => H2O [cytosol] + trans,cis-2,11-eicosadienoyl-CoA [cytosol]. (No1), encoded by HACD3.
- pmet_HMR_2309 [cytosol] + 6.61376e-11 prot_Q9BW72 [extracellular] => H2O [cytosol] + trans,cis-2,11-eicosadienoyl-CoA [cytosol]. (No2), encoded by HIGD2A.
- 6.61376e-11 prot_B0YJ81 [extracellular] + pmet_HMR_2309 [cytosol] => H2O [cytosol] + trans,cis-2,11-eicosadienoyl-CoA [cytosol]. (No3), encoded by HACD1.
- pmet_HMR_2309 [cytosol] + 6.61376e-11 prot_Q5VWC8 [extracellular] => H2O [cytosol] + trans,cis-2,11-eicosadienoyl-CoA [cytosol]. (No4), encoded by HACD4.
- 6.61376e-11 prot_Q6Y1H2 [extracellular] + pmet_HMR_2309 [cytosol] => H2O [cytosol] + trans,cis-2,11-eicosadienoyl-CoA [cytosol]. (No5), encoded by HACD2.
- pmet_HMR_2311 [cytosol] + 0.00162443 prot_Q9NZ01 [extracellular] => (11Z)-eicosenoyl-CoA [cytosol] + NADP+ [cytosol]. (No1), encoded by TECR.
- pmet_HMR_2311 [cytosol] + 0.00162443 prot_Q5HYJ1 [extracellular] => (11Z)-eicosenoyl-CoA [cytosol] + NADP+ [cytosol]. (No2), encoded by TECRL.
- 0.000102881 prot_Q9NYP7 [extracellular] + pmet_HMR_2315 [cytosol] => 3-oxo-13cis-docosenoyl-CoA [cytosol] + CO2 [cytosol] + CoA [cytosol]. (No1), encoded by ELOVL5.
- 0.000102881 prot_Q9BW60 [extracellular] + pmet_HMR_2315 [cytosol] => 3-oxo-13cis-docosenoyl-CoA [cytosol] + CO2 [cytosol] + CoA [cytosol]. (No2), encoded by ELOVL1.
- 0.000102881 prot_Q9GZR5 [extracellular] + pmet_HMR_2315 [cytosol] => 3-oxo-13cis-docosenoyl-CoA [cytosol] + CO2 [cytosol] + CoA [cytosol]. (No3), encoded by ELOVL4.
- 0.000102881 prot_Q9HB03 [extracellular] + pmet_HMR_2315 [cytosol] => 3-oxo-13cis-docosenoyl-CoA [cytosol] + CO2 [cytosol] + CoA [cytosol]. (No4), encoded by ELOVL3.
- 0.000102881 prot_A1L3X0 [extracellular] + pmet_HMR_2315 [cytosol] => 3-oxo-13cis-docosenoyl-CoA [cytosol] + CO2 [cytosol] + CoA [cytosol]. (No5), encoded by ELOVL7.
- 0.000102881 prot_Q9H5J4 [extracellular] + pmet_HMR_2315 [cytosol] => 3-oxo-13cis-docosenoyl-CoA [cytosol] + CO2 [cytosol] + CoA [cytosol]. (No6), encoded by ELOVL6.
- 0.000102881 prot_Q9NXB9 [extracellular] + pmet_HMR_2315 [cytosol] => 3-oxo-13cis-docosenoyl-CoA [cytosol] + CO2 [cytosol] + CoA [cytosol]. (No7), encoded by ELOVL2.
- 6.61376e-11 prot_Q9P035 [extracellular] + pmet_HMR_2319 [cytosol] => H2O [cytosol] + trans,cis-2,13-docosadienoyl-CoA [cytosol]. (No1), encoded by HACD3.
- 6.61376e-11 prot_Q9BW72 [extracellular] + pmet_HMR_2319 [cytosol] => H2O [cytosol] + trans,cis-2,13-docosadienoyl-CoA [cytosol]. (No2), encoded by HIGD2A.
- 6.61376e-11 prot_B0YJ81 [extracellular] + pmet_HMR_2319 [cytosol] => H2O [cytosol] + trans,cis-2,13-docosadienoyl-CoA [cytosol]. (No3), encoded by HACD1.
- 6.61376e-11 prot_Q5VWC8 [extracellular] + pmet_HMR_2319 [cytosol] => H2O [cytosol] + trans,cis-2,13-docosadienoyl-CoA [cytosol]. (No4), encoded by HACD4.
- 6.61376e-11 prot_Q6Y1H2 [extracellular] + pmet_HMR_2319 [cytosol] => H2O [cytosol] + trans,cis-2,13-docosadienoyl-CoA [cytosol]. (No5), encoded by HACD2.
- 0.00162443 prot_Q9NZ01 [extracellular] + pmet_HMR_2321 [cytosol] => (13Z)-docosenoyl-CoA [cytosol] + NADP+ [cytosol]. (No1), encoded by TECR.
- 0.00162443 prot_Q5HYJ1 [extracellular] + pmet_HMR_2321 [cytosol] => (13Z)-docosenoyl-CoA [cytosol] + NADP+ [cytosol]. (No2), encoded by TECRL.
- 0.000102881 prot_Q9NYP7 [extracellular] + pmet_HMR_2324 [cytosol] => 3-oxo-cis-15-tetracosaenoyl-CoA [cytosol] + CO2 [cytosol] + CoA [cytosol]. (No1), encoded by ELOVL5.
- 0.000102881 prot_Q9BW60 [extracellular] + pmet_HMR_2324 [cytosol] => 3-oxo-cis-15-tetracosaenoyl-CoA [cytosol] + CO2 [cytosol] + CoA [cytosol]. (No2), encoded by ELOVL1.
- 0.000102881 prot_Q9GZR5 [extracellular] + pmet_HMR_2324 [cytosol] => 3-oxo-cis-15-tetracosaenoyl-CoA [cytosol] + CO2 [cytosol] + CoA [cytosol]. (No3), encoded by ELOVL4.
- 0.000102881 prot_Q9HB03 [extracellular] + pmet_HMR_2324 [cytosol] => 3-oxo-cis-15-tetracosaenoyl-CoA [cytosol] + CO2 [cytosol] + CoA [cytosol]. (No4), encoded by ELOVL3.
- 0.000102881 prot_A1L3X0 [extracellular] + pmet_HMR_2324 [cytosol] => 3-oxo-cis-15-tetracosaenoyl-CoA [cytosol] + CO2 [cytosol] + CoA [cytosol]. (No5), encoded by ELOVL7.
- 0.000102881 prot_Q9H5J4 [extracellular] + pmet_HMR_2324 [cytosol] => 3-oxo-cis-15-tetracosaenoyl-CoA [cytosol] + CO2 [cytosol] + CoA [cytosol]. (No6), encoded by ELOVL6.
- 0.000102881 prot_Q9NXB9 [extracellular] + pmet_HMR_2324 [cytosol] => 3-oxo-cis-15-tetracosaenoyl-CoA [cytosol] + CO2 [cytosol] + CoA [cytosol]. (No7), encoded by ELOVL2.
- 6.61376e-11 prot_Q9P035 [extracellular] + pmet_HMR_2328 [cytosol] => H2O [cytosol] + trans,cis-2,15-tetracosadienoyl-CoA [cytosol]. (No1), encoded by HACD3.
- 6.61376e-11 prot_Q9BW72 [extracellular] + pmet_HMR_2328 [cytosol] => H2O [cytosol] + trans,cis-2,15-tetracosadienoyl-CoA [cytosol]. (No2), encoded by HIGD2A.